Xenobiotics metabolism in Cutibacterium acnes SK187
Subsystem of AGORA2 Cutibacterium acnes SK187, a genome-scale metabolic model of Cutibacterium acnes SK187, version 2.01. It holds 37 reactions and 25 genes.

- Aldophosphamide + H+ + NADH <-> Alcophosphamide + NAD+ in the cytosol. alcophosphamide:NAD+ oxidoreductase, encoded by HMPREF1034_RS10165 or WP_002515577.1 or HMPREF1034_RS03475 or HMPREF1034_RS05710.
- H2O + NAD+ + o-Formylbenzoic acid <-> 2 H+ + NADH + Phthalate in the cytosol. 2-carboxybenzaldehyde dehydrogenase, encoded by WP_002517116.1 or HMPREF1034_RS08860.
- 2-Hydroxy-6-oxo-6-(2-carboxyphenyl)-hexa-2,4-dienoate + H2O <-> H+ + 2-Oxopent-4-enoate + Phthalate in the cytosol. 2-Hydroxy-6-oxo-6-(2-carboxyphenyl)-hexa-2,4-dienoate hydrolase, encoded by HMPREF1034_RS08420.
- 2-Hydroxy-6-oxo-(2-aminophenyl)-hexa-2,4-dienoate + H2O <-> anthranilate + H+ + 2-Oxopent-4-enoate in the cytosol. 2-Hydroxy-6-oxo-(2-aminophenyl)-hexa-2,4-dienoate benzoylhydrolase, encoded by HMPREF1034_RS08420.
- 2-Hydroxy-6-oxo-octa-2,4-dienoate + H2O <-> H+ + 2-Oxopent-4-enoate + Propionate in the cytosol. 2-Hydroxy-6-oxo-octa-2,4-dienoate acylhydrolase, encoded by HMPREF1034_RS08420.
- cis-1,2-Dihydroxy-1,2-dihydro-8-methylnaphthalene + NAD+ <-> 1,2-Dihydroxy-8-methylnaphthalene + H+ + NADH in the cytosol. cis-1,2-dihydronaphthalene-1,2-diol:NAD+ 1,2-oxidoreductase, encoded by WP_002518411.1.
- Acetyl-CoA + Chloramphenicol <-> Chloramphenicol 3-acetate + CoA in the cytosol. Acetyl-CoA:chloramphenicol O3-acetyltransferase, encoded by HMPREF1034_RS0111155.
- cis-1,2-Dihydroxy-1,2-dihydro-7-hydroxymethylnaphthalene + NAD+ <-> 1,2-Dihydroxy-7-hydroxymethylnaphthalene + H+ + NADH in the cytosol. cis-1,2-dihydronaphthalene-1,2-diol:NAD+ 1,2-oxidoreductase, encoded by WP_002518411.1.
- cis-1,2-Dihydronaphthalene-1,2-diol + NAD+ <-> Naphthalene-1,2-Diol + H+ + NADH in the cytosol. cis-1,2-dihydronaphthalene-1,2-diol:NAD+ 1,2-oxidoreductase, encoded by WP_002518411.1.
- cis-3-Chloro-2-propene-1-ol + NAD+ <-> cis-3-Chloroallyl aldehyde + H+ + NADH in the cytosol. cis-3-Chloro-2-propene-1-ol:NAD+ oxidoreductase, encoded by HMPREF1034_RS05710 or HMPREF1034_RS10165 or WP_002515577.1 or HMPREF1034_RS03475.
- Cyclopropylmelamine + H2O + H+ <-> N-Cyclopropylammeline + Ammonium in the cytosol. Cyromazine hydrolase, encoded by HMPREF1034_RS03960.
- N-Cyclopropylammeline + H2O + H+ <-> N-Cyclopropylammelide + Ammonium in the cytosol. N-Cyclopropylammeline Hydrolase, encoded by HMPREF1034_RS03960.
- N-Cyclopropylammelide + H2O + H+ <-> Cyanuric acid + Cyclopropylamine in the cytosol. N-Cyclopropylammelide Hydrolase, encoded by HMPREF1034_RS03960.
- Dichloromethane + H2O <-> 2 Hydrochloric Acid + formaldehyde in the cytosol. Dichloromethane chloride-lyase (chloride-hydrolysing), encoded by HMPREF1034_RS09415.
- formaldehyde + Mycothiol + NAD+ <-> H+ + NADH + S-Formylmycothiol in the cytosol. formaldehyde:NAD+ oxidoreductase (mycothiol-formylating), encoded by HMPREF1034_RS08860 or WP_002517116.1.
- 5-Deoxy-5-fluorocytidine + H2O + H+ <-> 5-Deoxy-5-fluorouridine + Ammonium in the cytosol. 5-deoxy-5-fluorocytidine aminohydrolase, encoded by HMPREF1034_RS07025.
- 2,6-Dioxo-6-phenylhexanoate + NADP+ <-> 2,6-Dioxo-6-phenylhexa-3-enoate + H+ + NADPH in the cytosol. 2,6-dioxo-6-phenylhexanoate:NADP+ delta2-oxidoreductase, encoded by HMPREF1034_RS05070.
- 5-Fluorouracil + H+ + 5-Phospho-alpha-D-ribose 1-diphosphate <-> 5-Fluorouridine monophosphate + Diphosphate in the cytosol. 5-fluorouridine monophosphate:diphosphate phospho-alpha-D-ribosyl-transferase, encoded by WP_002519427.1 or HMPREF1034_RS04065 or WP_002515373.1.
- ATP + Guanidinoethyl methyl phosphate <-> ADP + H+ + N-Phosphoguanidinoethyl methyl phosphate in the cytosol. ATP:guanidinoethyyl-methyl-phosphate phosphotransferase, encoded by HMPREF1034_RS08760.
- 3-Hydroxyaminophenol <-> Aminohydroquinone in the cytosol. 3-(hydroxyamino)phenol hydroxymutase, encoded by WP_002515787.1.
- Chloral Hydrate + H+ + NADH -> Trichloroethanol + H2O + NAD+ in the cytosol. Trichloroethanol:NAD+ Oxidoreductase (EC 1.1.1.1), encoded by HMPREF1034_RS03475 or WP_002515577.1 or HMPREF1034_RS10165 or HMPREF1034_RS05710.
- 2-Hydroxy-4-hydroxymethyl-benzaldehyde + H2O + NAD+ <-> 4-Hydroxymethylsalicylate + 2 H+ + NADH in the cytosol. 4-Hydroxymethylsalicylaldehyde: NAD+ Oxidoreductase, encoded by WP_002517116.1 or HMPREF1034_RS08860.
- 1-Hydroxy-2-naphthaldehyde + H2O + NAD+ <-> 1-Hydroxy-2-naphthoate + 2 H+ + NADH in the cytosol. 1-Hydroxy-2-naphthaldehyde: NAD+ Oxidoreductase, encoded by WP_002517116.1 or HMPREF1034_RS08860.
- 4-Hydroxy-5-phenyltetrahydro-1,3-oxazin-2-one + NAD+ <-> 5-Phenyl-1,3-oxazinane-2,4-dione + H+ + NADH in the cytosol. 4-hydroxy-5-phenyltetrahydro-1,3-oxazin-2-one:NAD+ oxidoreductase, encoded by HMPREF1034_RS05710 or HMPREF1034_RS10165 or WP_002515577.1 or HMPREF1034_RS03475.
- 4-Isopropenyl-2-ketocyclohexane-1-carboxyl-CoA + H2O <-> 3-Isopropenylpimelyl-CoA + H+ in the cytosol. 4-Isopropenyl-2-oxy-cyclohexanecarboxyl-CoA Hydrolase, encoded by HMPREF1034_RS08420.
- ATP + Deoxy-5-methylcytidylate <-> 5-Methyldeoxycytidine diphosphate + ADP in the cytosol. ATP:5-methyldeoxycytidine-5-phosphate phosphotransferase, encoded by WP_002519292.1.
- H2O + 2-Hydroxy-3-methylbenzaldehyde + NAD+ <-> 3-Methylsalicylate + 2 H+ + NADH in the cytosol. 3-Methylsalicylaldehyde: NAD+ Oxidoreductase, encoded by HMPREF1034_RS08860 or WP_002517116.1.
- 1-Naphthaldehyde + H2O + NAD+ <-> alpha-Naphthoic acid + 2 H+ + NADH in the cytosol. 1-Naphthaldehyde: NAD+ Oxidoreductase, encoded by WP_002517116.1 or HMPREF1034_RS08860.
- 2-Naphthaldehyde + H2O + NAD+ <-> beta-Naphthoic acid + 2 H+ + NADH in the cytosol. 2-Naphthaldehyde: NAD+ Oxidoreductase, encoded by WP_002517116.1 or HMPREF1034_RS08860.
- 6-Ketoxycyclohex-1-ene-1-carboxyl-CoA + 2 H2O <-> 3-Hydroxypimelyl-CoA + H+ in the cytosol. 6-oxocyclohex-1-ene-1-carbonyl-CoA hydrolase (decyclizing), encoded by HMPREF1034_RS08420.
- 6-Oxo-2-hydroxy-7-(4-chlorophenyl)-3,8,8-trichloroocta-2E,4E,7E- trienoate + H2O <-> 2-(4-Chlorophenyl)-3,3-dichloropropenoate + H+ + 2-Hydroxy-3-chloropenta-2,4-dienoate in the cytosol. 6-Oxo-2-hydroxy-7-(4-chlorophenyl)-3,8,8-trichloroocta-2E,4E,7E-trienoate hydrolase, encoded by HMPREF1034_RS08420.
- H2O + Pentanamide <-> Valeric Acid + Ammonium in the cytosol. Pentanamide amidohydrolase, encoded by WP_002517224.1 or WP_002517154.1.
- 2-Phenyl-1,3-propanediol monocarbamate + NAD+ <-> 3-Carbamoyl-2-phenylpropionaldehyde + H+ + NADH in the cytosol. 2-phenyl-1,3-propanediol monocarbamate:NAD+ oxidoreductase, encoded by HMPREF1034_RS10165 or WP_002515577.1 or HMPREF1034_RS03475 or HMPREF1034_RS05710.
- Styrene oxide <-> phenylacetaldehyde in the cytosol. Styrene-oxide isomerase, encoded by WP_002515075.1.
- NAD+ + trans-3-Chloro-2-propene-1-ol <-> H+ + NADH + trans-3-Chloroallyl aldehyde in the cytosol. trans-3-Chloro-2-propene-1-ol:NAD+ oxidoreductase, encoded by HMPREF1034_RS05710 or HMPREF1034_RS10165 or WP_002515577.1 or HMPREF1034_RS03475.
- 6-Thioinosine 5-monophosphate + H2O + NAD+ <-> 6-Thioxanthine 5-monophosphate + H+ + NADH in the cytosol. 6-thioinosine 5-monophosphate:NAD+ oxidoreductase, encoded by WP_002516050.1.
- ATP + Viomycin <-> ADP + H+ + O-Phosphoviomycin in the cytosol. ATP:viomycin O-phosphotransferase, encoded by WP_002516137.1 or WP_002515033.1.